gel_base_model (margu2/iGEL604-GEM): Tyrosine metabolism
Organism: an organism or community that the file does not name
20 reactions and 10 genes.

- H2O + NAD+ + Succinate semialdehyde <-> NADH + Succinate + H+ in the system. succinate-semialdehyde:NAD+ oxidoreductase (EC 1.2.1.16, 1.2.1.24), encoded by IB49_05715. Included by getKEGGModelForOrganism (using HMMs)
- H2O + NADP+ + Succinate semialdehyde <-> NADPH + Succinate + H+ in the system. succinate-semialdehyde:NADP+ oxidoreductase (EC 1.2.1.16, 1.2.1.79), encoded by IB49_05715. Included by getKEGGModelForOrganism (using HMMs)
- 2-Oxoglutarate + L-Tyrosine <-> L-Glutamate + 3-(4-Hydroxyphenyl)pyruvate in the system. L-tyrosine:2-oxoglutarate aminotransferase (EC 2.6.1.1, 2.6.1.5, 2.6.1.9, 2.6.1.57), encoded by IB49_02630 or IB49_06635 or IB49_03080. Included by getKEGGModelForOrganism (using HMMs)
- H2O + NAD+ + L-Tyrosine <-> NADH + Ammonia + H+ + 3-(4-Hydroxyphenyl)pyruvate in the system. L-Tyrosine:NAD+ oxidoreductase (deaminating) (EC 1.4.1.20), encoded by IB49_03695. Included by getKEGGModelForOrganism (using HMMs)
- H2O + 3-Fumarylpyruvate <-> Pyruvate + Fumarate in the system. 3-fumarylpyruvate fumarylhydrolase (EC 3.7.1.5, 3.7.1.20), encoded by IB49_13750. Included by getKEGGModelForOrganism (using HMMs)
- H2O + NAD+ + 4-Hydroxyphenylacetaldehyde <-> NADH + H+ + 4-Hydroxyphenylacetate in the system. 4-Hydroxyphenylacetaldehyde:NAD+ oxidoreductase (EC 1.2.1.5, 1.2.1.29, 1.2.1.53), encoded by IB49_05715. Included by getKEGGModelForOrganism (using HMMs)
- H2O + NADP+ + 4-Hydroxyphenylacetaldehyde <-> NADPH + H+ + 4-Hydroxyphenylacetate in the system. 4-Hydroxyphenylacetaldehyde:NADP+ oxidoreductase (EC 1.2.1.5), encoded by IB49_05715. Included by getKEGGModelForOrganism (using HMMs)
- NADH + Oxygen + H+ + 4-Hydroxyphenylacetate <-> H2O + NAD+ + 3,4-Dihydroxyphenylacetate in the system. 4-hydroxyphenylacetate,NADH:oxygen oxidoreductase (3-hydroxylating) (EC 1.14.14.9), encoded by IB49_07205. Included by getKEGGModelForOrganism (using HMMs)
- H2O + NAD+ + 3,4-Dihydroxyphenylacetaldehyde <-> NADH + H+ + 3,4-Dihydroxyphenylacetate in the system. 3,4-Dihydroxyphenylacetaldehyde:NAD+ oxidoreductase (EC 1.2.1.5, 1.2.1.29), encoded by IB49_05715. Included by getKEGGModelForOrganism (using HMMs)
- H2O + NADP+ + 3,4-Dihydroxyphenylacetaldehyde <-> NADPH + H+ + 3,4-Dihydroxyphenylacetate in the system. 3,4-Dihydroxyphenylacetaldehyde:NADP+ oxidoreductase (EC 1.2.1.5), encoded by IB49_05715. Included by getKEGGModelForOrganism (using HMMs)
- 2-Oxohept-3-enedioate <-> 2-Hydroxyhepta-2,4-dienedioate in the system. rxn02885 (EC 5.3.3.-), encoded by IB49_13750. Included by getKEGGModelForOrganism (using HMMs)
- 5-Carboxy-2-oxohept-3-enedioate <-> CO2 + 2-Hydroxyhepta-2,4-dienedioate in the system. 5-oxopent-3-ene-1,2,5-tricarboxylate carboxy-lyase (EC 4.1.1.68), encoded by IB49_13750. Included by getKEGGModelForOrganism (using HMMs)
- H2O + NAD+ + 2-Hydroxy-5-carboxymethylmuconate semialdehyde <-> NADH + H+ + 5-Carboxymethyl-2-hydroxymuconate in the system. 5-carboxymethyl-2-hydroxymuconic-semialdehyde:NAD+ oxidoreductase (EC 1.1.1.312, 1.2.1.60), encoded by IB49_05715. Included by getKEGGModelForOrganism (using HMMs)
- NAD+ + 3,4-Dihydroxyphenylethyleneglycol <-> NADH + H+ + 3,4-Dihydroxymandelaldehyde in the system. 3,4-dihydroxyphenylethyleneglycol:NAD+ oxidoreductase (EC 1.1.1.1), encoded by IB49_13935 or IB49_13915 or IB49_02205. Included by getKEGGModelForOrganism (using HMMs)
- H2O + NAD+ + 3,4-Dihydroxymandelaldehyde <-> NADH + H+ + 3,4-Dihydroxymandelate in the system. 3,4-Dihydroxymandelaldehyde:NAD+ oxidoreductase (EC 1.2.1.5), encoded by IB49_05715. Included by getKEGGModelForOrganism (using HMMs)
- H2O + NADP+ + 3,4-Dihydroxymandelaldehyde <-> NADPH + H+ + 3,4-Dihydroxymandelate in the system. 3,4-Dihydroxymandelaldehyde:NADP+ oxidoreductase (EC 1.2.1.5), encoded by IB49_05715. Included by getKEGGModelForOrganism (using HMMs)
- H2O + NAD+ + 3-Methoxy-4-hydroxyphenylacetaldehyde <-> NADH + H+ + Homovanillate in the system. 3-Methoxy-4-hydroxyphenylacetaldehyde:NAD+ oxidoreductase (EC 1.2.1.5), encoded by IB49_05715. Included by getKEGGModelForOrganism (using HMMs)
- H2O + NADP+ + 3-Methoxy-4-hydroxyphenylacetaldehyde <-> NADPH + H+ + Homovanillate in the system. 3-Methoxy-4-hydroxyphenylacetaldehyde:NADP+ oxidoreductase (EC 1.2.1.5), encoded by IB49_05715. Included by getKEGGModelForOrganism (using HMMs)
- H2O + NAD+ + 3-Methoxy-4-hydroxyphenylglycolaldehyde <-> NADH + H+ + 3-Methoxy-4-hydroxymandelate in the system. 3-Methoxy-4-hydroxyphenylglycolaldehyde:NAD+ oxidoreductase (EC 1.2.1.5), encoded by IB49_05715. Included by getKEGGModelForOrganism (using HMMs)
- H2O + NADP+ + 3-Methoxy-4-hydroxyphenylglycolaldehyde <-> NADPH + H+ + 3-Methoxy-4-hydroxymandelate in the system. 3-Methoxy-4-hydroxyphenylglycolaldehyde:NADP+ oxidoreductase (EC 1.2.1.5), encoded by IB49_05715. Included by getKEGGModelForOrganism (using HMMs)